Fatty acid oxidation in Homo sapiens (part 3 of 4)
Subsystem of Recon3D_consistent (saracardoso/Metabolic_Models), a genome-scale metabolic model of Homo sapiens. It holds 768 reactions and 81 genes.
The model file names no subsystems; reactions are grouped by the subsystem or pathway that their identifiers have in BiGG, VMH, KEGG or MetaCyc, so a group may be only a fragment of its pathway.

reaction | equation | compartment | EC | gene rule | PMID
C12DCACT: Activation of Dodecanedioic Acid | ATP + CoA + Dodecanedioic Acid → AMP + Dodecanedioyl Coenzyme A + Diphosphate | cytosol | - | - | -
HEXDICOAACBP: Transport of Hexadecanedioyl Coa | Hexadecanedioyl Coenzyme A [endoplasmic reticulum] ⇌ Hexadecanedioyl Coenzyme A [cytosol] | several | - | DBI | -
FAOXC182C162m: Fatty Acid Beta Oxidation (C18:2->C16:2), Mitochondrial | CoA + FAD + H2O + Linoleic coenzyme A + NAD+ → Acetyl-CoA + FADH2 + H+ + 7,10-Hexadecadienoyl Coenzyme A + NADH | mitochondria | - | ACADVL and HADHA and HADHB | -
FAOXC162C142m: Fatty Acid Beta Oxidation (C16:2->C14:2), Mitochondrial | CoA + FAD + H2O + 7,10-Hexadecadienoyl Coenzyme A + NAD+ → Acetyl-CoA + FADH2 + H+ + NADH + 5,8-Tetradecadienoyl Coenzyme A | mitochondria | - | ACADVL and HADHA and HADHB | -
FAOXC183C163m: Fatty Acid Beta Oxidation (C18:3->C16:3), Mitochondrial | CoA + FAD + H2O + Alpha-Linolenoyl-CoA + NAD+ → Acetyl-CoA + FADH2 + H+ + 7,10,13-Hexadecatrienoyl Coenzyme A + NADH | mitochondria | - | ACADVL and HADHA and HADHB | -
HEXDTRm: Hydrolysis of 7, 10, 13-Hexadecatrienoylcoa to 7, 10, 13-Hexadecatrienoic Acid | H2O + 7,10,13-Hexadecatrienoyl Coenzyme A → CoA + H+ + (Z,Z,Z)-7,10,13-Hexadecatrienoic Acid | mitochondria | - | ACOT2 or ACOT7 or ACOT8 or ACOT13 | -
FAOXC163C143m: Fatty Acid Beta Oxidation (C16:3->C14:3), Mitochondrial | CoA + FAD + H2O + 7,10,13-Hexadecatrienoyl Coenzyme A + NAD+ → 5,8,11-Tetradecatrienoyl Coenzyme A + Acetyl-CoA + FADH2 + H+ + NADH | mitochondria | - | ACADVL and HADHA and HADHB | -
FAOXC225C226m: Fatty Acid Beta Oxidation (C22:5->C22:6), Mitochondrial | Docosa-4,7,10,13,16-pentaenoyl coenzyme A + FAD → 2,4,7,10,13,16-Docosahexenoyl Coenzyme A + FADH2 | mitochondria | - | ACADVL | -
FAOXC226C225m: Fatty Acid Beta Oxidation (C22:6->C22:5), Mitochondrial | 2,4,7,10,13,16-Docosahexenoyl Coenzyme A + H+ + NADPH → 3,7,10,13,16-Docosapentenoyl Coenzyme A + NADP+ | mitochondria | - | DECR1 | -
FAOXC225m: Isomerization (C22:5), Mitochondrial | 3,7,10,13,16-Docosapentenoyl Coenzyme A → 2,7,10,13,16-Docosapentenoyl Coenzyme A | mitochondria | - | ECI1 | -
FAOXC225C204m: Fatty Acid Beta Oxidation (C22:5->C20:4), Mitochondrial | 2,7,10,13,16-Docosapentenoyl Coenzyme A + CoA + H2O + NAD+ → Acetyl-CoA + 5,8,11,14-Eicosatetraenoyl Coenzyme A + H+ + NADH | mitochondria | - | HADHA and HADHB | -
FAOXC204C184m: Fatty Acid Beta Oxidation (C20:4->C18:4), Mitochondrial | CoA + 5,8,11,14-Eicosatetraenoyl Coenzyme A + FAD + H2O + NAD+ → 3,6,9,12-Octadecatetraenoyl Coenzyme A + Acetyl-CoA + FADH2 + H+ + NADH | mitochondria | - | ACADVL and HADHA and HADHB | -
FAOXC184m: Isomerization of (C18:4), Mitochondrial | 3,6,9,12-Octadecatetraenoyl Coenzyme A → 2,6,9,12-Octadecatetraenoyl Coenzyme A | mitochondria | - | ECI1 | -
FAOXC184C163m: Fatty Acid Beta Oxidation (C18:4->C16:3), Mitochondrial | 2,6,9,12-Octadecatetraenoyl Coenzyme A + CoA + H2O + NAD+ → 4,7,10-Hexadecatrienoyl Coenzyme A + Acetyl-CoA + H+ + NADH | mitochondria | - | HADHA and HADHB | -
FAOXC225C226x: Fatty Acid Beta Oxidation (C22:5->C22:6), Peroxisomal | Docosa-4,7,10,13,16-pentaenoyl coenzyme A + O2 → 2,4,7,10,13,16-Docosahexenoyl Coenzyme A + Hydrogen peroxide | peroxisome/glyoxysome | - | ACOX1 | -
FAOXC226C225x: Fatty Acid Beta Oxidation (C22:6->C22:5), Peroxisomal | 2,4,7,10,13,16-Docosahexenoyl Coenzyme A + H+ + NADPH → 3,7,10,13,16-Docosapentenoyl Coenzyme A + NADP+ | peroxisome/glyoxysome | - | DECR2 | -
FAOXC225x: Isomerization (C22:5), Peroxisomal | 3,7,10,13,16-Docosapentenoyl Coenzyme A → 2,7,10,13,16-Docosapentenoyl Coenzyme A | peroxisome/glyoxysome | - | EHHADH or ECI2 | -
FAOXC225C204x: Fatty Acid Beta Oxidation (C22:5->C20:4), Peroxisomal | 2,7,10,13,16-Docosapentenoyl Coenzyme A + CoA + H2O + NAD+ → Acetyl-CoA + 5,8,11,14-Eicosatetraenoyl Coenzyme A + H+ + NADH | peroxisome/glyoxysome | - | EHHADH and HSD17B4 and ACAA1 | -
FAOXC204C205x: Fatty Acid Beta Oxidation (C20:4->C20:5), Peroxisomal | 5,8,11,14-Eicosatetraenoyl Coenzyme A + O2 → 2,5,8,11,14-Eicosapentaenoyl Coenzyme A + Hydrogen peroxide | peroxisome/glyoxysome | - | ACOX1 | -
FAOXC205C184x: Fatty Acid Beta Oxidation (C20:5->C18:4), Peroxisomal | CoA + 2,5,8,11,14-Eicosapentaenoyl Coenzyme A + H2O + NAD+ → 3,6,9,12-Octadecatetraenoyl Coenzyme A + Acetyl-CoA + H+ + NADH | peroxisome/glyoxysome | - | EHHADH and HSD17B4 and ACAA1 | -
FAOXC184x: Isomerization (C18:4), Peroxisomal | 3,6,9,12-Octadecatetraenoyl Coenzyme A → 2,6,9,12-Octadecatetraenoyl Coenzyme A | peroxisome/glyoxysome | - | EHHADH or ECI2 | -
FAOXC184C163x: Fatty Acid Beta Oxidation (C18:4->C16:3), Peroxisomal | 2,6,9,12-Octadecatetraenoyl Coenzyme A + CoA + H2O + NAD+ → 4,7,10-Hexadecatrienoyl Coenzyme A + Acetyl-CoA + H+ + NADH | peroxisome/glyoxysome | - | EHHADH and HSD17B4 and ACAA1 | -
FAOXC163C164x: Fatty Acid Beta Oxidation (C16:3->C16:4), Peroxisomal | 4,7,10-Hexadecatrienoyl Coenzyme A + O2 → Hydrogen peroxide + 2,4,7,10-Hexadecatetraenoyl Coenzyme A | peroxisome/glyoxysome | - | ACOX1 | -
FAOXC164C163x: Fatty Acid Beta Oxidation (C16:4->C16:3), Peroxisomal | H+ + 2,4,7,10-Hexadecatetraenoyl Coenzyme A + NADPH → 3,7,10-Hexadecatrienoyl Coenzyme A + NADP+ | peroxisome/glyoxysome | - | DECR2 | -
FAOXC163x: Isomerization (C16:3), Peroxisomal | 3,7,10-Hexadecatrienoyl Coenzyme A → 2,7,10-Hexadecatrienoyl Coenzyme A | peroxisome/glyoxysome | - | EHHADH or ECI2 | -
FAOXC163C142x: Fatty Acid Beta Oxidation (C16:3->C14:2), Peroxisomal | 2,7,10-Hexadecatrienoyl Coenzyme A + CoA + H2O + NAD+ → Acetyl-CoA + H+ + NADH + 5,8-Tetradecadienoyl Coenzyme A | peroxisome/glyoxysome | - | EHHADH and HSD17B4 and ACAA1 | -
FAOXC142C122x: Fatty Acid Beta Oxidation (C14:2->C12:2), Peroxisomal | CoA + H2O + NAD+ + O2 + 5,8-Tetradecadienoyl Coenzyme A → 3,6-Dodecadienoyl Coenzyme A + Acetyl-CoA + Hydrogen peroxide + H+ + NADH | peroxisome/glyoxysome | - | ACOX1 and EHHADH and HSD17B4 and ACAA1 | -
FAOXC122x: Isomerization (C12:2), Peroxisomal | 3,6-Dodecadienoyl Coenzyme A → 2,6-Dodecadienoyl Coenzyme A | peroxisome/glyoxysome | - | EHHADH or ECI2 | -
FOAXC122C101x: Fatty Acid Beta Oxidation (C12:2->C10:1), Peroxisomal | 2,6-Dodecadienoyl Coenzyme A + CoA + H2O + NAD+ → Acetyl-CoA + 4-Decenoyl Coenzyme A + H+ + NADH | peroxisome/glyoxysome | - | EHHADH and HSD17B4 and ACAA1 | -
FAOXTC182TC162m: Fatty Acid Beta Oxidation Trans (C18:2->C16:2), Mitochondrial | CoA + FAD + H2O + Linoelaidyl coenzyme A + NAD+ → Acetyl-CoA + FADH2 + H+ + NADH + Trans7,10-Hexadecadienoyl Coenzyme A | mitochondria | - | ACADVL and HADHA and HADHB | -
FAOXTC162TC142m: Fatty Acid Beta Oxidation Trans (C16:2->C14:2), Mitochondrial | CoA + FAD + H2O + NAD+ + Trans7,10-Hexadecadienoyl Coenzyme A → Acetyl-CoA + FADH2 + H+ + NADH + Trans5,8Tetradecadienoyl Coenzyme A | mitochondria | - | ACADVL and HADHA and HADHB | -
FAOXTC142TC122m: Fatty Acid Beta Oxidation Trans (C14:2->C12:2), Mitochondrial | CoA + FAD + H2O + NAD+ + Trans5,8Tetradecadienoyl Coenzyme A → Acetyl-CoA + FADH2 + H+ + NADH + Trans3,6Dodecadienoyl Coenzyme A | mitochondria | - | ACADVL and HADHA and HADHB | -
FAOXTC122m: Isomerization Trans (C12:2), Mitochondrial | Trans3,6Dodecadienoyl Coenzyme A → Trans2,6Dodecadienoyl Coenzyme A | mitochondria | - | ECI1 | -
FAOXTC122TC101m: Fatty Acid Beta Oxidation Trans (C12:2->C10:1), Mitochondrial | CoA + H2O + NAD+ + Trans2,6Dodecadienoyl Coenzyme A → Acetyl-CoA + H+ + NADH + Trans4Decenoyl Coenzyme A | mitochondria | - | ECHS1 and HADH and ACAA2 | -
FAOXTC101TC102m: Fatty Acid Beta Oxidation Trans (C10:1->C10:2), Mitochondrial | FAD + Trans4Decenoyl Coenzyme A → Cis2Trans4Decadienoyl Coenzyme A + FADH2 | mitochondria | - | ACADM | -
FAOXTC102C101m: Fatty Acid Beta Oxidation Trans (C10:2->C10:1), Mitochondrial | Cis2Trans4Decadienoyl Coenzyme A + H+ + NADPH → 3-Decenoyl Coenzyme A + NADP+ | mitochondria | - | DECR1 | -
FAOXC142C142OHm: Fatty Acid Beta Oxidation (C14:2->C14:2Oh), Mitochondrial | FAD + H2O + Trans5,8Tetradecadienoyl Coenzyme A → 3-Hydroxy Trans5,8Tetradecadienoyl Coenzyme A + FADH2 | mitochondria | - | ACADVL and HADHA | -
C142ACBP: Transport of 3-Hydroxytetradeca Dienoyl Coenzyme A from Mitochondria into Cytosol | 3-Hydroxy Trans5,8Tetradecadienoyl Coenzyme A [mitochondria] ⇌ 3-Hydroxy Trans5,8Tetradecadienoyl Coenzyme A [cytosol] | several | - | DBI | -
FAOXC162C162OHm: Fatty Acid Beta Oxidation (C16:2->C16:2Oh), Mitochondrial | FAD + H2O + Trans7,10-Hexadecadienoyl Coenzyme A → 3-Hydroxy Trans7,10-Hexadecadienoyl Coenzyme A + FADH2 | mitochondria | - | ACADVL and HADHA | -
C162ACBP: Transport of 3-Hydroxy Trans7, 10-Hexadecadienoylcoa from Mitochondria into Cytosol | 3-Hydroxy Trans7,10-Hexadecadienoyl Coenzyme A [mitochondria] ⇌ 3-Hydroxy Trans7,10-Hexadecadienoyl Coenzyme A [cytosol] | several | - | DBI | -
THEXDDm: Hydrolysis of Trans7, 10-Hexadecadienoylcoa to 7Z, 10Z-Hexadecadienoic Acid | H2O + Trans7,10-Hexadecadienoyl Coenzyme A → CoA + H+ + 7Z,10Z-Hexadecadienoic Acid | mitochondria | - | ACOT2 or ACOT7 or ACOT8 or ACOT13 | -
FAOXC15NADx: Fatty acid alpha oxidation(2-Hydroxyphytanoyl-CoA)(nad)x | H2O + NAD+ + 2-Hydroxyphytanoyl-CoA → Formyl-CoA(4-) + 2 H+ + NADH + Pristanic acid | peroxisome/glyoxysome | - | HACL1 and ALDH3A2 | -
RE3076X: Long-Chain-Aldehyde Dehydrogenase | H2O + NAD+ + Pristanal c ⇌ 2 H+ + NADH + Pristanic acid | peroxisome/glyoxysome | - | - | -
RE3079X | ATP + CoA + Pristanic acid → (2R)-pristanoyl-CoA + AMP + Diphosphate | peroxisome/glyoxysome | - | SLC27A2 | -
RE2759X: Alpha-Methylacyl Coenzyme A Racemase | (2S)-Pristanoyl Coenzyme A ⇌ (2R)-pristanoyl-CoA | peroxisome/glyoxysome | - | AMACR | -
HMR_3491: Alpha-Methylacyl Coenzyme A Racemase | (2R)-pristanoyl-CoA ⇌ Pristanoyl-CoA; 2,6,10,14-tetramethylpentadecanoyl-CoA | peroxisome/glyoxysome | - | AMACR | -
FAOXC15BRC13BRx: Fatty Acid Beta Oxidation (C15Br->C13Br), Peroxisomal | CoA + H2O + NAD+ + O2 + Pristanoyl-CoA; 2,6,10,14-tetramethylpentadecanoyl-CoA → Hydrogen peroxide + H+ + NADH + Propanoyl-CoA + 4,8,12-Trimethyl Tridecanoyl Coenzyme A | peroxisome/glyoxysome | - | ACOX3 and EHHADH and HSD17B4 and ACAA1 | -
FAOXC13BRC11BRx: Fatty Acid Beta Oxidation (C13Br->C11Br), Peroxisomal | CoA + H2O + NAD+ + O2 + 4,8,12-Trimethyl Tridecanoyl Coenzyme A → Acetyl-CoA + Hydrogen peroxide + H+ + NADH + 2,6,10-Trimethyl Undecanoyl Coenzyme A | peroxisome/glyoxysome | - | ACOX3 and EHHADH and HSD17B4 and ACAA1 | -
FAOXC11BRC9BRx: Fatty Acid Beta Oxidation (C11Br->C9Br), Peroxisomal | CoA + H2O + H+ + NAD+ + O2 + 2,6,10-Trimethyl Undecanoyl Coenzyme A → 4,8 dimethylnonanoyl-CoA + Hydrogen peroxide + NADH + Propanoyl-CoA | peroxisome/glyoxysome | - | ACOX3 and EHHADH and HSD17B4 and ACAA1 | -
FAOXC15ATPx: Fatty acid activation(C15)x | ATP + CoA + Pristanic acid → AMP + Diphosphate + Pristanoyl-CoA; 2,6,10,14-tetramethylpentadecanoyl-CoA | peroxisome/glyoxysome | - | SLC27A2 | -
RE3074X: Long-Chain-Fatty-Acid- Coenzyme A Ligase | ATP + CoA + Pristanic acid → (2S)-Pristanoyl Coenzyme A + AMP + Diphosphate | peroxisome/glyoxysome | - | SLC27A2 or ACSL4 or ACSL3 or ACSL1 or ACSL5 or ACSL6 | -
RE3086X: Acyl Coenzyme A Oxidase | (2S)-Pristanoyl Coenzyme A + O2 → Trans-2,3-Dehydropristanoyl Coenzyme A + Hydrogen peroxide | peroxisome/glyoxysome | - | ACOX3 or ACOX2 or ACOX1 | -
RE3081X: Enoyl Coenzyme A Hydratase | Trans-2,3-Dehydropristanoyl Coenzyme A + H2O ⇌ 3(R)-Hydroxy-Pristanoyl Coenzyme A | peroxisome/glyoxysome | - | EHHADH | -
RE3082X: 3-Hydroxyacyl Coenzyme A Dehydrogenase | 3(R)-Hydroxy-Pristanoyl Coenzyme A + NAD+ ⇌ 3-Oxopristanoyl Coenzyme A + H+ + NADH | peroxisome/glyoxysome | - | HSD17B4 or EHHADH | -
HMR_3505: 4, 8, 12-Trimethyltridecanoyl Coenzyme A:Propanoyl Coenzyme A C2-4, 8, 12-Trimethyltridecanoyltransferase | 3-Oxopristanoyl Coenzyme A + CoA → Propanoyl-CoA + 4,8,12-Trimethyl Tridecanoyl Coenzyme A | peroxisome/glyoxysome | - | ACAA1 or MYO5B | -
IVCOAACBP: Transport of Isovaleryl-CoA from mitochondria into cytosol | Isovaleryl-CoA [mitochondria] → Isovaleryl-CoA [cytosol] | several | - | DBI | -
OCT11EFATP_1: Uptake of Vaccenic Acid | ATP [cytosol] + CoA [cytosol] + Vaccenic acid [extracellular space] → AMP [cytosol] + 11-Octadecenoyl Coenzyme A [cytosol] + Diphosphate [cytosol] | several | - | SLC27A1 or SLC27A2 or SLC27A3 or SLC27A4 or SLC27A5 or SLC27A6 | -
TTDCEAc: Hydrolysis of Fatty Acyl Coenzyme A (14:1) | H2O + Tetradecenoyl Coenzyme A (N-C14:1) → CoA + H+ + Tetradecenoate (n-C14:1) | cytosol | - | ACOT1 | -
HMR_0206: Palmitoyl Coenzyme A Hydrolase | Cis-Myrist-7-Enoyl Coenzyme A + H2O → 7Z-Tetradecenoic Acid + CoA + H+ | cytosol | - | ACOT7 or ACOT2 or BAAT or ACOT4 or ACOT1 or ACOT6 or LOC344967 | -
HMR_0210: Palmitoyl Coenzyme A Hydrolase | 5Z-Tetradecenoyl Coenzyme A + H2O → 5Z-Tetradecenoic Acid + CoA + H+ | cytosol | - | ACOT7 or ACOT2 or BAAT or ACOT4 or ACOT1 or ACOT6 or LOC344967 | -
HMR_0214: Palmitoyl Coenzyme A Hydrolase | H2O + Pentadecanoyl Coenzyme A → CoA + H+ + Pentadecanoate C150 | cytosol | - | ACOT7 or ACOT2 or BAAT or ACOT4 or ACOT1 or ACOT6 or LOC344967 | -
HMR_0238: Palmitoyl Coenzyme A Hydrolase | H2O + Heptadecanoyl coa → CoA + H+ + Heptadecanoate C170 | cytosol | - | ACOT7 or ACOT2 or BAAT or ACOT4 or ACOT1 or ACOT6 or LOC344967 | -
HMR_0246: Palmitoyl Coenzyme A Hydrolase | 9Z-Heptadecenoyl Coenzyme A + H2O → 9Z-Heptadecenoic Acid + CoA + H+ | cytosol | - | ACOT7 or ACOT2 or BAAT or ACOT4 or ACOT1 or ACOT6 or LOC344967 | -
HMR_0256: Palmitoyl Coenzyme A Hydrolase | 13Z-Octadecenoyl Coenzyme A + H2O → 13Z-Octadecenoic Acid + CoA + H+ | cytosol | - | ACOT7 or ACOT2 or BAAT or ACOT4 or ACOT1 or ACOT6 or LOC344967 | -
HMR_0302: Palmitoyl Coenzyme A Hydrolase | 8Z,11Z-Eicosadienoyl Coenzyme A + H2O → 8Z,11Z-Eicosadienoic Acid + CoA + H+ | cytosol | - | ACOT7 or ACOT2 or BAAT or ACOT4 or ACOT1 or ACOT6 or LOC344967 | -
HMR_0306: Palmitoyl Coenzyme A Hydrolase | 5Z,8Z,11Z-Eicosatrienoyl Coenzyme A + H2O → 5Z,8Z,11Z-Eicosatrienoic Acid + CoA | cytosol | - | ACOT7 or ACOT2 or BAAT or ACOT4 or ACOT1 or ACOT6 or LOC344967 | -
HMR_0324: Palmitoyl Coenzyme A Hydrolase | 11Z-Docosenoyl Coenzyme A + H2O → 11Z-Docosenoic Acid + CoA + H+ | cytosol | - | ACOT7 or ACOT2 or BAAT or ACOT4 or ACOT1 or ACOT6 or LOC344967 | -
HMR_0268: Palmitoyl Coenzyme A Hydrolase | 9E-Octadecenoic Acid + H2O → CoA + Elaidic acid + H+ | cytosol | - | ACOT7 or ACOT2 or BAAT or ACOT4 or ACOT1 or ACOT6 or LOC344967 | -
HMR_0272: Palmitoyl Coenzyme A Hydrolase | 7Z-Octadecenoyl Coenzyme A + H2O → 7Z-Octadecenoic Acid + CoA + H+ | cytosol | - | ACOT7 or ACOT2 or BAAT or ACOT4 or ACOT1 or ACOT6 or LOC344967 | -
HMR_0276: Palmitoyl Coenzyme A Hydrolase | H2O + Linoelaidyl coenzyme A → CoA + H+ + Linoelaidic acid (all trans C18:2) | cytosol | - | ACOT7 or ACOT2 or BAAT or ACOT4 or ACOT1 or ACOT6 or LOC344967 | -
HMR_0410: Palmitoyl Coenzyme A Hydrolase | C20:4-CoA + H2O → Arachidonic acid + CoA + H+ | cytosol | - | ACOT7 or ACOT2 or BAAT or ACOT4 or ACOT1 or ACOT6 or LOC344967 | -
HMR_0346: Palmitoyl Coenzyme A Hydrolase | 17Z-Hexacosenoyl Coenzyme A + H2O → 17Z-Hexacosenoic Acid + CoA + H+ | cytosol | - | ACOT7 or ACOT2 or BAAT or ACOT4 or ACOT1 or ACOT6 or LOC344967 | -
HMR_0354: Palmitoyl Coenzyme A Hydrolase | H2O + Stearidonyl coenzyme A → CoA + H+ + Stearidonic acid C18:4, n-3 | cytosol | - | ACOT7 or ACOT2 or BAAT or ACOT4 or ACOT1 or ACOT6 or LOC344967 | -
r1254: Long-Chain-Fatty-Acid---Coa Ligase | ATP + CoA + 8 H+ + Stearidonic acid C18:4, n-3 → AMP + Diphosphate + Stearoyl-CoA (n-C18:0CoA) | cytosol | - | ACSL4 or ACSL3 or ACSBG2 or SLC27A2 or ACSL1 or ACSL6 or ACSL5 | -
HMR_0426: Palmitoyl Coenzyme A Hydrolase | Docosa-4,7,10,13,16-pentaenoyl coenzyme A + H2O → CoA + Docosa-4,7,10,13,16-pentaenoic acid (n-6) + H+ | cytosol | - | ACOT7 or ACOT2 or BAAT or ACOT4 or ACOT1 or ACOT6 or LOC344967 | -
HMR_0434: Palmitoyl Coenzyme A Hydrolase | 13Z,16Z-Docosadienoyl Coenzyme A + H2O → 13Z,16Z-Docosadienoic Acid + CoA + H+ | cytosol | - | ACOT7 or ACOT2 or BAAT or ACOT4 or ACOT1 or ACOT6 or LOC344967 | -
HMR_0386: Palmitoyl Coenzyme A Hydrolase | 13Z,16Z,19Z-Docosatrienoyl Coenzyme A + H2O → 13Z,16Z,19Z-Docosatrienoic Acid + CoA + H+ | cytosol | - | ACOT7 or ACOT2 or BAAT or ACOT4 or ACOT1 or ACOT6 or LOC344967 | -
HMR_3054: HMR 3054 | 11 CoA + 11 H2O + 11 NAD+ + 6 O2 + Tetracosapentaenoyl coenzyme A, n-3 → 12 Acetyl-CoA + 6 Hydrogen peroxide + 11 H+ + 11 NADH | peroxisome/glyoxysome | - | - | -
HMR_3055: HMR 3055 | 11 CoA + 11 H2O + 11 NAD+ + 11 O2 + Tetracosatetraenoyl coenzyme A → 12 Acetyl-CoA + 11 Hydrogen peroxide + 3 H+ + 11 NADH | peroxisome/glyoxysome | - | - | -
HMR_3057: Acyl Coenzyme A Oxidase | Hexacosanoyl CoA n C260CoA + O2 → (2E)-Hexacosenoyl Coenzyme A + Hydrogen peroxide | peroxisome/glyoxysome | - | ACOX3 or ACOX1 | -
HMR_3058: Enoyl Coenzyme A Hydratase | (2E)-Hexacosenoyl Coenzyme A + H2O → 3-Hydroxyhexacosanoyl Coenzyme A | peroxisome/glyoxysome | - | EHHADH | -
HMR_3059: 3-Hydroxyacyl Coenzyme A Dehydrogenase | 3-Hydroxyhexacosanoyl Coenzyme A + NAD+ → 3 Oxohexacosyl CoA + H+ + NADH | peroxisome/glyoxysome | - | EHHADH or HSD17B4 | -
HMR_3170: Medium-Chain Acyl Coenzyme A Dehydrogenase | Heneicosanoyl Coenzyme A + FAD → (2E)-Heneicosenoyl Coenzyme A + FADH2 | mitochondria | - | ACADVL or ACADL or ACADM or ACAD9 | -
HMR_3171: Enoyl Coenzyme A Hydratase | (2E)-Heneicosenoyl Coenzyme A + H2O → 3-Hydroxyheneicosanoyl Coenzyme A | mitochondria | - | HADHA or ECHS1 | -
HMR_3172: 3-Hydroxyacyl Coenzyme A Dehydrogenase | 3-Hydroxyheneicosanoyl Coenzyme A + NAD+ → 3-Oxoheneicosanoyl Coenzyme A + H+ + NADH | mitochondria | - | HSD17B10 or HADHA or HADH | -
HMR_3173: Acetyl Coenzyme A C-Acyltransferase | 3-Oxoheneicosanoyl Coenzyme A + CoA → Nonadecanoyl Coenzyme A + Acetyl-CoA | mitochondria | - | HADHA or HADHB or ACAA2 | -
HMR_3174: Medium-Chain Acyl Coenzyme A Dehydrogenase | Nonadecanoyl Coenzyme A + FAD → (2E)-Nonadecenoyl Coenzyme A + FADH2 | mitochondria | - | ACADVL or ACADL or ACADM or ACAD9 | -
HMR_3175: Enoyl Coenzyme A Hydratase | (2E)-Nonadecenoyl Coenzyme A + H2O → 3-Hydroxynonadecanoyl Coenzyme A | mitochondria | - | HADHA or ECHS1 | -
HMR_3176: 3-Hydroxyacyl Coenzyme A Dehydrogenase | 3-Hydroxynonadecanoyl Coenzyme A + NAD+ → 3-Oxononadecanoyl Coenzyme A + H+ + NADH | mitochondria | - | HSD17B10 or HADHA or HADH | -
HMR_3177: Acetyl Coenzyme A C-Acyltransferase | 3-Oxononadecanoyl Coenzyme A + CoA → Acetyl-CoA + Heptadecanoyl coa | mitochondria | - | HADHA or HADHB or ACAA2 | -
FAOXC170150m: Beta oxidation of long chain fatty acid (odd chain) | CoA + FAD + H2O + Heptadecanoyl coa + NAD+ → Acetyl-CoA + FADH2 + H+ + NADH + Pentadecanoyl Coenzyme A | mitochondria | - | ACADVL and HADHA and HADHB | -
FAOXC150m: Beta oxidation of long chain fatty acid (odd chain) | 6 CoA + 6 FAD + 6 H2O + 6 NAD+ + Pentadecanoyl Coenzyme A → 6 Acetyl-CoA + 6 FADH2 + 6 H+ + 6 NADH + Propanoyl-CoA | mitochondria | - | ACADS or ACADM | -
RE3190M: Acetyl Coenzyme A C-Acyltransferase | 3-Oxo-(2S)-Methylisocapryloyl Coenzyme A + CoA ⇌ 4-Methyl-Pentanoyl Coenzyme A + Propanoyl-CoA | mitochondria | - | ACAA2 or HADHB or HADHA | -
RE3186M | 4-Methyl-Pentanoyl Coenzyme A + FAD ⇌ 4-Methyl-Trans-2-Pentenoyl Coenzyme A + FADH2 | mitochondria | - | ACADM or ACADL or ACADSB | -
RE3194M: Enoyl Coenzyme A Hydratase | 4-Methyl-Trans-2-Pentenoyl Coenzyme A + H2O ⇌ 3(S)-Hydroxy-4-Methyl-Pentanoyl Coenzyme A | mitochondria | - | ECHS1 or HADHA or EHHADH or HADHB | -
RE3179M: 3-Hydroxyacyl Coenzyme A Dehydrogenase | 3(S)-Hydroxy-4-Methyl-Pentanoyl Coenzyme A + NAD+ ⇌ 3-Oxo-4-Methyl-Pentanoyl Coenzyme A + H+ + NADH | mitochondria | - | HADHA or HSD17B4 or EHHADH or HADH or HSD17B10 or HADHB | -
HMR_3182: Medium-Chain Acyl Coenzyme A Dehydrogenase | FAD + Pentadecanoyl Coenzyme A → (2E)-Pentadecenoyl Coenzyme A + FADH2 | mitochondria | - | ACADVL or ACADL or ACADM or ACAD9 | -
HMR_3183: Enoyl Coenzyme A Hydratase | (2E)-Pentadecenoyl Coenzyme A + H2O → 3-Hydroxypentadecanoyl Coenzyme A | mitochondria | - | HADHA or ECHS1 | -
HMR_3184: 3-Hydroxyacyl Coenzyme A Dehydrogenase | 3-Hydroxypentadecanoyl Coenzyme A + NAD+ → 3-Oxopentadecanoyl Coenzyme A + H+ + NADH | mitochondria | - | HSD17B10 or HADHA or HADH | -
HMR_3185: Acetyl Coenzyme A C-Acyltransferase | 3-Oxopentadecanoyl Coenzyme A + CoA → Tridecanoyl Coenzyme A + Acetyl-CoA | mitochondria | - | HADHA or HADHB or ACAA2 | -
HMR_3186: Medium-Chain Acyl Coenzyme A Dehydrogenase | Tridecanoyl Coenzyme A + FAD → (2E)-Tridecenoyl Coenzyme A + FADH2 | mitochondria | - | ACADVL or ACADL or ACADM or ACAD9 | -
HMR_3187: Enoyl Coenzyme A Hydratase | (2E)-Tridecenoyl Coenzyme A + H2O → 3-Hydroxytridecanoyl Coenzyme A | mitochondria | - | HADHA or ECHS1 | -
HMR_3188: 3-Hydroxyacyl Coenzyme A Dehydrogenase | 3-Hydroxytridecanoyl Coenzyme A + NAD+ → 3-Oxotridecanoyl Coenzyme A + H+ + NADH | mitochondria | - | HSD17B10 or HADHA or HADH | -
HMR_3189: Acetyl Coenzyme A C-Acyltransferase | 3-Oxotridecanoyl Coenzyme A + CoA → Undecanoyl Coenzyme A + Acetyl-CoA | mitochondria | - | HADHA or HADHB or ACAA2 | -
HMR_3190: Medium-Chain Acyl Coenzyme A Dehydrogenase | Undecanoyl Coenzyme A + FAD → (2E)-Undecenoyl Coenzyme A + FADH2 | mitochondria | - | ACADM or ACAD9 | -
HMR_3191: Enoyl Coenzyme A Hydratase | (2E)-Undecenoyl Coenzyme A + H2O → 3-Hydroxyundecanoyl Coenzyme A | mitochondria | - | HADHA or ECHS1 | -
HMR_3192: 3-Hydroxyacyl Coenzyme A Dehydrogenase | 3-Hydroxyundecanoyl Coenzyme A + NAD+ → 3-Oxoundecanoyl Coenzyme A + H+ + NADH | mitochondria | - | HSD17B10 or HADHA or HADH | -
HMR_3193: Acetyl Coenzyme A C-Acyltransferase | 3-Oxoundecanoyl Coenzyme A + CoA → Nonanoyl Coenzyme A + Acetyl-CoA | mitochondria | - | HADHA or HADHB or ACAA2 | -
HMR_3194: Medium-Chain Acyl Coenzyme A Dehydrogenase | Nonanoyl Coenzyme A + FAD → (2E)-Nonenoyl Coenzyme A + FADH2 | mitochondria | - | ACADM or ACAD9 | -
HMR_3195: Enoyl Coenzyme A Hydratase | (2E)-Nonenoyl Coenzyme A + H2O → 3-Hydroxynonanoyl Coenzyme A | mitochondria | - | HADHA or ECHS1 | -
HMR_3196: 3-Hydroxyacyl Coenzyme A Dehydrogenase | 3-Hydroxynonanoyl Coenzyme A + NAD+ → 3-Oxononanoyl Coenzyme A + H+ + NADH | mitochondria | - | HSD17B10 or HADHA or HADH | -
HMR_3197: Acetyl Coenzyme A C-Acyltransferase | 3-Oxononanoyl Coenzyme A + CoA → Heptanoyl Coenzyme A + Acetyl-CoA | mitochondria | - | HADHA or HADHB or ACAA2 | -
HMR_3198: Medium-Chain Acyl Coenzyme A Dehydrogenase | Heptanoyl Coenzyme A + FAD → (2E)-Heptenoyl Coenzyme A + FADH2 | mitochondria | - | ACADM or ACAD9 | -
HMR_3199: Enoyl Coenzyme A Hydratase | (2E)-Heptenoyl Coenzyme A + H2O → 3-Hydroxyheptanoyl Coenzyme A | mitochondria | - | HADHA or ECHS1 | -
HMR_3200: 3-Hydroxyacyl Coenzyme A Dehydrogenase | 3-Hydroxyheptanoyl Coenzyme A + NAD+ → 3-Oxoheptanoyl Coenzyme A + H+ + NADH | mitochondria | - | HSD17B10 or HADHA or HADH | -
HMR_3201: Acetyl Coenzyme A C-Acyltransferase | 3-Oxoheptanoyl Coenzyme A + CoA → Pentanoyl Coenzyme A + Acetyl-CoA | mitochondria | - | HADHA or HADHB or ACAA2 | -
HMR_3202: 2-Methyl-Branched-Chain-Enoyl Coenzyme A Reductase | Pentanoyl Coenzyme A + FAD → (2E)-Pentenoyl Coenzyme A + FADH2 | mitochondria | - | ACADSB | -
HMR_3203: Enoyl Coenzyme A Hydratase | (2E)-Pentenoyl Coenzyme A + H2O → 3-Hydroxypentanoyl Coenzyme A | mitochondria | - | HADHA or ECHS1 | -
HMR_3204: 3-Hydroxyacyl Coenzyme A Dehydrogenase | 3-Hydroxypentanoyl Coenzyme A + NAD+ → 3-Oxopentanoyl Coenzyme A + H+ + NADH | mitochondria | - | HSD17B10 or HADHA or HADH | -
HMR_3205: Acetyl Coenzyme A C-Acyltransferase | 3-Oxopentanoyl Coenzyme A + CoA → Acetyl-CoA + Propanoyl-CoA | mitochondria | - | HADHA or HADHB or ACAA2 | -
FAOXC15C13m: Fatty Acid Beta Oxidation (C15->C13), Mitochondrial | CoA + FAD + H2O + NAD+ + Pentadecanoyl Coenzyme A → Acetyl-CoA + FADH2 + H+ + NADH + Tridecanoyl Coenzyme A | mitochondria | - | ACADVL and HADHA and HADHB | -
FAOXC13C11m: Fatty Acid Beta Oxidation (C13->C11), Mitochondrial | CoA + FAD + H2O + NAD+ + Tridecanoyl Coenzyme A → Acetyl-CoA + FADH2 + H+ + NADH + Undecanoyl Coenzyme A | mitochondria | - | ACADVL and HADHA and HADHB | -
FAOXC11C9m: Fatty Acid Beta Oxidation (C11->C9), Mitochondrial | CoA + FAD + H2O + NAD+ + Undecanoyl Coenzyme A → Acetyl-CoA + FADH2 + H+ + NADH + Nonanoyl Coenzyme A | mitochondria | - | ACADM and ECHS1 and HADH and ACAA2 | -
FAOXC9C7m: Fatty Acid Beta Oxidation (C9->C7), Mitochondrial | CoA + FAD + H2O + NAD+ + Nonanoyl Coenzyme A → Acetyl-CoA + FADH2 + H+ + Heptanoyl Coenzyme A + NADH | mitochondria | - | ACADM and ECHS1 and HADH and ACAA2 | -
FAOXC7C5m: Fatty Acid Beta Oxidation (C7->C5), Mitochondrial | CoA + FAD + H2O + Heptanoyl Coenzyme A + NAD+ → Acetyl-CoA + FADH2 + H+ + NADH + Pentanoyl Coenzyme A | mitochondria | - | ACADM and ECHS1 and HADH and ACAA2 | -
FAOXC5C3x: Fatty Acid Beta Oxidation (C5->C3), Mitochondrial | CoA + FAD + H2O + NAD+ + Pentanoyl Coenzyme A → Acetyl-CoA + FADH2 + H+ + NADH + Propanoyl-CoA | mitochondria | - | ACADS and ECHS1 and HADH and ACAA2 | -
HPDECECOAm: Dehydrogenation of Heptadecanoyl Coa | FAD + Heptadecanoyl coa → FADH2 + Trans-Delta-2-Heptadecanoyl Coenzyme A | mitochondria | - | ACADL | -
HPDECEm: Hydrolysis of Heptadecenoyl Coa | H2O + Trans-Delta-2-Heptadecanoyl Coenzyme A → CoA + H+ + Trans-Delta-2-Heptadecanoic Acid | mitochondria | - | ACOT2 or ACOT7 or ACOT8 or ACOT13 | -
FAOXC170m: Beta oxidation of long chain fatty acid (odd chain) | 7 CoA + 7 FAD + 7 H2O + Heptadecanoyl coa + 7 NAD+ → 7 Acetyl-CoA + 7 FADH2 + 7 H+ + 7 NADH + Propanoyl-CoA | mitochondria | - | ACADM | -
HMR_3178: Medium-Chain Acyl Coenzyme A Dehydrogenase | FAD + Heptadecanoyl coa → (2E)-Heptadecenoyl Coenzyme A + FADH2 | mitochondria | - | ACADVL or ACADL or ACADM or ACAD9 | -
HMR_3179: Enoyl Coenzyme A Hydratase | (2E)-Heptadecenoyl Coenzyme A + H2O → 3-Hydroxyheptadecanoyl Coenzyme A | mitochondria | - | HADHA or ECHS1 | -
HMR_3180: 3-Hydroxyacyl Coenzyme A Dehydrogenase | 3-Hydroxyheptadecanoyl Coenzyme A + NAD+ → 3-Oxoheptadecanoyl Coenzyme A + H+ + NADH | mitochondria | - | HSD17B10 or HADHA or HADH | -
HMR_3181: Acetyl Coenzyme A C-Acyltransferase | 3-Oxoheptadecanoyl Coenzyme A + CoA → Acetyl-CoA + Pentadecanoyl Coenzyme A | mitochondria | - | HADHA or HADHB or ACAA2 | -
HMR_3075: Enoyl Coenzyme A Hydratase | H2O + Trans-Octadec-2-enoyl-CoA → 3-hydroxyoctadecanoyl-CoA(4-) | peroxisome/glyoxysome | - | EHHADH | -
HMR_3076: 3-Hydroxyacyl Coenzyme A Dehydrogenase | 3-hydroxyoctadecanoyl-CoA(4-) + NAD+ → 3-Oxooctadecanoyl-CoA + H+ + NADH | peroxisome/glyoxysome | - | EHHADH or HSD17B4 | -
HMR_3218: Medium-Chain Acyl Coenzyme A Dehydrogenase | Cis-13-docosenoyl-CoA + FAD → Trans,cis-2,13-docosadienoyl-CoA + FADH2 | mitochondria | - | ACADVL or ACADL or ACADM or ACAD9 | -
HMR_3219: Enoyl Coenzyme A Hydratase | Trans,cis-2,13-docosadienoyl-CoA + H2O → 3(S)-hydroxy-13cis-docosenoyl-CoA | mitochondria | - | HADHA or ECHS1 | -
HMR_3220: 3-Hydroxyacyl Coenzyme A Dehydrogenase | 3(S)-hydroxy-13cis-docosenoyl-CoA + NAD+ → 3-oxo-13cis-docosenoyl-CoA + H+ + NADH | mitochondria | - | HSD17B10 or HADHA or HADH | -
HMR_3221: Acetyl Coenzyme A C-Acyltransferase | 3-oxo-13cis-docosenoyl-CoA + CoA → 11-cis-eicosenoyl-CoA + Acetyl-CoA | mitochondria | - | HADHA or HADHB or ACAA2 | -
HMR_3222: Medium-Chain Acyl Coenzyme A Dehydrogenase | 11-cis-eicosenoyl-CoA + FAD → Trans,cis-2,11-eicosadienoyl-CoA + FADH2 | mitochondria | - | ACADVL or ACADL or ACADM or ACAD9 | -
HMR_3223: Enoyl Coenzyme A Hydratase | Trans,cis-2,11-eicosadienoyl-CoA + H2O → 3(S)-hydroxy-11-cis-eicosenoyl-CoA | mitochondria | - | HADHA or ECHS1 | -
HMR_3224: 3-Hydroxyacyl Coenzyme A Dehydrogenase | 3(S)-hydroxy-11-cis-eicosenoyl-CoA + NAD+ → 3-oxo-11-cis-eicosenoyl-CoA + H+ + NADH | mitochondria | - | HSD17B10 or HADHA or HADH | -
HMR_3225: Acetyl Coenzyme A C-Acyltransferase | 3-oxo-11-cis-eicosenoyl-CoA + CoA → Acetyl-CoA + Octadecenoyl-CoA (n-C18:1CoA) | mitochondria | - | HADHA or HADHB or ACAA2 | -
FAOXC1811603m: Beta oxidation  fatty acid | 5 CoA + 4 FAD + 5 H2O + 5 NAD+ + Octadecenoyl-CoA (n-C18:1CoA) → 5 Acetyl-CoA + 4 FADH2 + 5 H+ + 5 NADH + Octanoyl-CoA (n-C8:0CoA) | mitochondria | - | ACADM or ACADS | -
r1472: Long-Chain-Acyl Coenzyme A Dehydrogenase | FAD + Octadecenoyl-CoA (n-C18:1CoA) → Trans,Cis-Octadeca-2,9-Dienoyl Coenzyme A + FADH2 | mitochondria | - | ACADL | -
r1474: Long-Chain-Acyl Coenzyme A Dehydrogenase | Trans,Cis-Octadeca-2,9-Dienoyl Coenzyme A + H2O → (S)-3-Hydroxyoleyleoyl Coenzyme A | mitochondria | - | HADHA and EHHADH and ECHS1 | -
r1477: Long-Chain-Acyl Coenzyme A Dehydrogenase | (S)-3-Hydroxyoleyleoyl Coenzyme A + NAD+ → 3-Oxooleoyl Coenzyme A + H+ + NADH | mitochondria | - | (HSD17B10 and EHHADH and HSD17B4) or (HADH and EHHADH and HSD17B4) | -
HMR_3229: Acetyl Coenzyme A C-Acyltransferase | 3-Oxooleoyl Coenzyme A + CoA → 7Z-Hexadecenoyl Coenzyme A + Acetyl-CoA | mitochondria | - | HADHA or HADHB or ACAA2 | -
HMR_3230: Medium-Chain Acyl Coenzyme A Dehydrogenase | 7Z-Hexadecenoyl Coenzyme A + FAD → Trans,Cis-Hexadeca-2,7-Dienoyl Coenzyme A + FADH2 | mitochondria | - | ACADVL or ACADL or ACADM or ACAD9 | -
HMR_3231: Enoyl Coenzyme A Hydratase | Trans,Cis-Hexadeca-2,7-Dienoyl Coenzyme A + H2O → (S)-3-Hydroxy-7-Hexadecenoyl Coenzyme A | mitochondria | - | HADHA or ECHS1 | -
HMR_3232: 3-Hydroxyacyl Coenzyme A Dehydrogenase | (S)-3-Hydroxy-7-Hexadecenoyl Coenzyme A + NAD+ → 3-Oxo-7-Hexadecenoyl Coenzyme A + H+ + NADH | mitochondria | - | HSD17B10 or HADHA or HADH | -
HMR_3233: Acetyl Coenzyme A C-Acyltransferase | 3-Oxo-7-Hexadecenoyl Coenzyme A + CoA → 5Z-Tetradecenoyl Coenzyme A + Acetyl-CoA | mitochondria | - | HADHA or HADHB or ACAA2 | -
HMR_3234: Medium-Chain Acyl Coenzyme A Dehydrogenase | 5Z-Tetradecenoyl Coenzyme A + FAD → Trans,Cis-Myristo-2,5-Dienoyl Coenzyme A + FADH2 | mitochondria | - | ACADVL or ACADL or ACADM or ACAD9 | -
HMR_3235: Enoyl Coenzyme A Hydratase | Trans,Cis-Myristo-2,5-Dienoyl Coenzyme A + H2O → Cis-(3S)-Hydroxytetradec-5-Enoyl Coenzyme A | mitochondria | - | HADHA or ECHS1 | -
HMR_3236: 3-Hydroxyacyl Coenzyme A Dehydrogenase | Cis-(3S)-Hydroxytetradec-5-Enoyl Coenzyme A + NAD+ → 3-Oxomyrist-5-Enoyl Coenzyme A + H+ + NADH | mitochondria | - | HSD17B10 or HADHA or HADH | -
HMR_3237: Acetyl Coenzyme A C-Acyltransferase | 3-Oxomyrist-5-Enoyl Coenzyme A + CoA → Acetyl-CoA + 3-dodecenoyl CoA | mitochondria | - | HADHA or HADHB or ACAA2 | -
r1481: Long-Chain-Acyl Coenzyme A Dehydrogenase | 3-Oxooleoyl Coenzyme A + CoA → Acetyl-CoA + Hexadecenoyl-CoA (n-C16:1CoA) | mitochondria | - | (ACAA2 and HADHB) or (HADHB and ACAA1) | -
HMR_3240: Medium-Chain Acyl Coenzyme A Dehydrogenase | 13Z-Eicosenoyl Coenzyme A + FAD → Trans,Cis-2,13-Eicosadienoyl Coenzyme A + FADH2 | mitochondria | - | ACADVL or ACADL or ACADM or ACAD9 | -
HMR_3241: Enoyl Coenzyme A Hydratase | Trans,Cis-2,13-Eicosadienoyl Coenzyme A + H2O → 3(S)-Hydroxy-13-Cis-Eicosenoyl Coenzyme A | mitochondria | - | HADHA or ECHS1 | -
HMR_3242: 3-Hydroxyacyl Coenzyme A Dehydrogenase | 3(S)-Hydroxy-13-Cis-Eicosenoyl Coenzyme A + NAD+ → 3-Oxo-13-Cis-Eicosenoyl Coenzyme A + H+ + NADH | mitochondria | - | HSD17B10 or HADHA or HADH | -
HMR_3243: Acetyl Coenzyme A C-Acyltransferase | 3-Oxo-13-Cis-Eicosenoyl Coenzyme A + CoA → Acetyl-CoA + Vaccenyl coenzyme A | mitochondria | - | HADHA or HADHB or ACAA2 | -
HMR_3244: Medium-Chain Acyl Coenzyme A Dehydrogenase | FAD + Vaccenyl coenzyme A → Trans,Cis-Octadeca-2,11-Dienoyl Coenzyme A + FADH2 | mitochondria | - | ACADVL or ACADL or ACADM or ACAD9 | -
HMR_3245: Enoyl Coenzyme A Hydratase | Trans,Cis-Octadeca-2,11-Dienoyl Coenzyme A + H2O → (S)-3-Hydroxy-11-Cis-Octadecenoyl Coenzyme A | mitochondria | - | HADHA or ECHS1 | -
HMR_3246: 3-Hydroxyacyl Coenzyme A Dehydrogenase | (S)-3-Hydroxy-11-Cis-Octadecenoyl Coenzyme A + NAD+ → 3-Oxo-11-Cis-Octadecenoyl Coenzyme A + H+ + NADH | mitochondria | - | HSD17B10 or HADHA or HADH | -
HMR_3247: Acetyl Coenzyme A C-Acyltransferase | 3-Oxo-11-Cis-Octadecenoyl Coenzyme A + CoA → Acetyl-CoA + Hexadecenoyl-CoA (n-C16:1CoA) | mitochondria | - | HADHA or HADHB or ACAA2 | -
HMR_3408: Enoyl Coenzyme A Hydratase | 7Z-Octadecenoyl Coenzyme A + 8 CoA + 7 FAD + 8 H2O + 8 NAD+ → 9 Acetyl-CoA + 7 FADH2 + 8 H+ + 8 NADH | mitochondria | - | ACAA1 or HSD17B10 or ACADVL or HADHA or ACADL or ACADM or ECHS1 or HADHB or HADH or ACAA2 or ACAD9 | -
HMR_3409: Enoyl Coenzyme A Hydratase | 8 CoA + 6 FAD + 8 H2O + Linoelaidyl coenzyme A + 8 NAD+ → 9 Acetyl-CoA + 6 FADH2 + 8 H+ + 8 NADH | mitochondria | - | ACAA1 or HSD17B10 or ACADVL or HADHA or ACADL or ACADM or ECHS1 or HADHB or HADH or ACAA2 or ACAD9 | -
HMR_3413: Enoyl Coenzyme A Hydratase | 8Z,11Z-Eicosadienoyl Coenzyme A + 9 CoA + 7 FAD + 9 H2O + 9 NAD+ → 10 Acetyl-CoA + 7 FADH2 + 9 H+ + 9 NADH | mitochondria | - | ACAA1 or HSD17B10 or ACADVL or HADHA or ACADL or ACADM or ECHS1 or HADHB or HADH or ACAA2 or ACAD9 | -
HMR_3414: Enoyl Coenzyme A Hydratase | 5Z,8Z,11Z-Eicosatrienoyl Coenzyme A + 9 CoA + 6 FAD + 9 H2O + 9 NAD+ → 10 Acetyl-CoA + 6 FADH2 + 9 H+ + 9 NADH | mitochondria | - | ACAA1 or HSD17B10 or ACADVL or HADHA or ACADL or ACADM or ECHS1 or HADHB or HADH or ACAA2 or ACAD9 | -
HMR_3416: Enoyl Coenzyme A Hydratase | 11Z-Docosenoyl Coenzyme A + 10 CoA + 9 FAD + 10 H2O + 10 NAD+ → 11 Acetyl-CoA + 9 FADH2 + 10 H+ + 10 NADH | mitochondria | - | ACAA1 or HSD17B10 or ACADVL or HADHA or ACADL or ACADM or ECHS1 or HADHB or HADH or ACAA2 or ACAD9 | -
HMR_3421: Enoyl Coenzyme A Hydratase | Adrenyl coenzyme A + 10 CoA + 6 FAD + 10 H2O + 10 NAD+ → 11 Acetyl-CoA + 6 FADH2 + 10 H+ + 10 NADH | mitochondria | - | ACAA1 or HSD17B10 or ACADVL or HADHA or ACADL or ACADM or ECHS1 or HADHB or HADH or ACAA2 or ACAD9 | -
HMR_3425: Enoyl Coenzyme A Hydratase | Cis,cis,cis-10,13,16-docosatrienoyl-CoA + 10 CoA + 7 FAD + 10 H2O + 10 NAD+ → 11 Acetyl-CoA + 7 FADH2 + 10 H+ + 10 NADH | mitochondria | - | ACAA1 or HSD17B10 or ACADVL or HADHA or ACADL or ACADM or ECHS1 or HADHB or HADH or ACAA2 or ACAD9 | -
HMR_3426: Enoyl Coenzyme A Hydratase | 8 CoA + 5 FAD + 8 H2O + Alpha-Linolenoyl-CoA + 8 NAD+ → 9 Acetyl-CoA + 5 FADH2 + 8 H+ + 8 NADH | mitochondria | - | ACAA1 or HSD17B10 or ACADVL or HADHA or ACADL or ACADM or ECHS1 or HADHB or HADH or ACAA2 or ACAD9 | -
HMR_3427: Enoyl Coenzyme A Hydratase | 9 CoA + Eicosatetranoyl coenzyme A + 5 FAD + 9 H2O + 9 NAD+ → 10 Acetyl-CoA + 5 FADH2 + 9 H+ + 9 NADH | mitochondria | - | ACAA1 or HSD17B10 or ACADVL or HADHA or ACADL or ACADM or ECHS1 or HADHB or HADH or ACAA2 or ACAD9 | -
HMR_3431: Enoyl Coenzyme A Hydratase | 11Z,14Z,17Z-Eicosatrienoyl Coenzyme A + 9 CoA + 6 FAD + 9 H2O + 9 NAD+ → 10 Acetyl-CoA + 6 FADH2 + 9 H+ + 9 NADH | mitochondria | - | ACAA1 or HSD17B10 or ACADVL or HADHA or ACADL or ACADM or ECHS1 or HADHB or HADH or ACAA2 or ACAD9 | -
HMR_3432: Enoyl Coenzyme A Hydratase | 13Z,16Z,19Z-Docosatrienoyl Coenzyme A + 10 CoA + 7 FAD + 10 H2O + 10 NAD+ → 11 Acetyl-CoA + 7 FADH2 + 10 H+ + 10 NADH | mitochondria | - | ACAA1 or HSD17B10 or ACADVL or HADHA or ACADL or ACADM or ECHS1 or HADHB or HADH or ACAA2 or ACAD9 | -
HMR_3433: Enoyl Coenzyme A Hydratase | All-cis-10,13,16,19-docosatetraenoyl-CoA + 10 CoA + 6 FAD + 10 H2O + 10 NAD+ → 11 Acetyl-CoA + 6 FADH2 + 10 H+ + 10 NADH | mitochondria | - | ACAA1 or HSD17B10 or ACADVL or HADHA or ACADL or ACADM or ECHS1 or HADHB or HADH or ACAA2 or ACAD9 | -
HMR_3398: Enoyl Coenzyme A Hydratase | 9E-Tetradecenoyl Coenzyme A + 6 CoA + 5 FAD + 6 H2O + 6 NAD+ → 7 Acetyl-CoA + 5 FADH2 + 6 H+ + 6 NADH | mitochondria | - | ACAA1 or HSD17B10 or ACADVL or HADHA or ACADL or ACADM or ECHS1 or HADHB or HADH or ACAA2 or ACAD9 | -
HMR_3407: Enoyl Coenzyme A Hydratase | 9E-Octadecenoic Acid + 8 CoA + 7 FAD + 8 H2O + 8 NAD+ → 9 Acetyl-CoA + 7 FADH2 + 8 H+ + 8 NADH | mitochondria | - | ACAA1 or HSD17B10 or ACADVL or HADHA or ACADL or ACADM or ECHS1 or HADHB or HADH or ACAA2 or ACAD9 | -
FACOAL1812_1: Fatty-Acid- Coenzyme A Ligase | ATP + CoA + Vaccenic acid → AMP + 11-Octadecenoyl Coenzyme A + Diphosphate | cytosol | - | ACSL1 | -
FAOXC183803m: Beta oxidation of fatty acid | 5 CoA + 2 FAD + 5 H2O + Alpha-Linolenoyl-CoA + 5 NAD+ → 5 Acetyl-CoA + 2 FADH2 + 5 H+ + 5 NADH + Octanoyl-CoA (n-C8:0CoA) | mitochondria | - | ACADM or ACADS | -
FAOXC204184m: Beta oxidation  fatty acid | CoA + Eicosatetranoyl coenzyme A + FAD + H2O + NAD+ → Acetyl-CoA + FADH2 + H+ + NADH + Stearidonyl coenzyme A | mitochondria | - | ACADS or ACADM | -
FAOXC2242046m: Beta oxidation of long chain fatty acid | Adrenyl coenzyme A + CoA + FAD + H2O + NAD+ → Acetyl-CoA + C20:4-CoA + FADH2 + H+ + NADH | mitochondria | - | ACADM or ACADS | -
FAOXC204: Beta oxidation of long chain fatty acid | C20:4-CoA + 9 CoA + 5 FAD + 9 H2O + 9 NAD+ → 10 Acetyl-CoA + 5 FADH2 + 9 H+ + 9 NADH | mitochondria | - | ACADS or ACADS or ACADM or ACADM | -